Metabolic pathways - Ahniella affigens (part 8 of 8)
KEGG pathway xba01100
Organism: Ahniella affigens (Prokaryotes > Bacteria > other Gammaproteobacteria > Ahniella)
Genes are placed on KEGG's reference pathway by orthology. The organism may not use every step.

Further reactions
  5-Dehydro-4-deoxy-D-glucuronate <=> (4S)-4,6-Dihydroxy-2,5-dioxohexanoate (R04383, EC 5.3.1.17). Catalysed by 4-deoxy-L-threo-5-hexosulose-uronate ketol-isomerase: C7S18_14200.
  CDP-diacylglycerol <=> Phosphatidylglycerophosphate. CDP-diacylglycerol + sn-Glycerol 3-phosphate <=> CMP + Phosphatidylglycerophosphate (R01801, EC 2.7.8.5). Catalysed by CDP-diacylglycerol---glycerol-3-phosphate 3-phosphatidyltransferase: pgsA (C7S18_05575).
  Phosphatidylglycerophosphate <=> Phosphatidylglycerol. Phosphatidylglycerophosphate + H2O <=> Phosphatidylglycerol + Orthophosphate (R02029, EC 3.1.3.27). Catalysed by phosphatidylglycerophosphatase A: C7S18_22510.
  CDP-diacylglycerol + Phosphatidylglycerol <=> Cardiolipin. Phosphatidylglycerol + CDP-diacylglycerol <=> Cardiolipin + CMP (R02030, EC 2.7.8.41). Catalysed by cardiolipin synthase (CMP-forming): C7S18_21760.
  Cardiolipin <=> Phosphatidylglycerol. 2 Phosphatidylglycerol <=> Cardiolipin + Glycerol (R07390, EC 2.7.8.-). Catalysed by cardiolipin synthase A/B: C7S18_21460.
  Cardiolipin <=> Phosphatidylglycerol. Phosphatidylglycerol + Phosphatidylethanolamine <=> Cardiolipin + Ethanolamine (R11062, EC 2.7.8.-). Catalysed by cardiolipin synthase C: C7S18_12100.
  D-Glucose 6-phosphate <=> D-Glucose. ATP + D-Glucose <=> ADP + D-Glucose 6-phosphate (R00299, EC 2.7.1.2). Catalysed by glucokinase: glk.
  D-Glucose 6-phosphate <=> D-Fructose 6-phosphate (R00771, EC 5.3.1.9). Catalysed by glucose-6-phosphate isomerase: C7S18_09130.
  Lactosylceramide sulfate <=> Gangliotriaosylceramide-II3 sulfate. Gangliotriaosylceramide-II3 sulfate + H2O <=> Lactosylceramide sulfate + N-Acetyl-D-galactosamine (R12963, EC 3.2.1.52). Catalysed by hexosaminidase: C7S18_16335.
  Glutathione <=> Cys-Gly. Glutathione + H2O <=> Cys-Gly + L-Glutamate (R00494, EC 3.4.19.13). Catalysed by gamma-glutamyltranspeptidase / glutathione hydrolase: ggt (C7S18_01855), ggt (C7S18_03475), ggt (C7S18_16315).
  Cys-Gly <=> Glycine + L-Cysteine. Cys-Gly + H2O <=> L-Cysteine + Glycine (R00899, EC 3.4.11.1, 3.4.11.2). Catalysed by leucyl aminopeptidase: C7S18_19460, C7S18_20895; aminopeptidase N: C7S18_16560.
  Glutathione <=> (5-L-Glutamyl)-L-amino acid. Glutathione + L-Amino acid <=> Cys-Gly + (5-L-Glutamyl)-L-amino acid (R01262, EC 2.3.2.2). Catalysed by gamma-glutamyltranspeptidase / glutathione hydrolase: ggt.
  Glutathione <=> R-S-Glutathione. RX + Glutathione <=> Halide + R-S-Glutathione (R03522, EC 2.5.1.18). Catalysed by glutathione S-transferase: C7S18_00465, C7S18_00750, C7S18_06955, C7S18_15515, C7S18_20980, C7S18_23245.
  R-S-Glutathione <=> R-S-Cysteinylglycine. R-S-Glutathione + H2O <=> R-S-Cysteinylglycine + L-Glutamate (R03916, EC 2.3.2.2). Catalysed by gamma-glutamyltranspeptidase / glutathione hydrolase: ggt.
  R-S-Cysteinylglycine <=> S-Substituted L-cysteine. R-S-Cysteinylglycine + H2O <=> S-Substituted L-cysteine + Glycine (R04951, EC 3.4.11.1, 3.4.11.2). Catalysed by leucyl aminopeptidase: C7S18_19460, C7S18_20895; aminopeptidase N: C7S18_16560.
  Glutathione disulfide <=> Glutathione. Hydrogen peroxide + 2 Glutathione <=> Glutathione disulfide + 2 H2O (R00274, EC 1.11.1.9). Catalysed by glutathione peroxidase: C7S18_05205, C7S18_14105.
  Glutathione disulfide <=> Glutathione. 2 Glutathione + ROOH <=> Glutathione disulfide + H2O + ROH (R12578, EC 1.11.1.27). Catalysed by glutaredoxin/glutathione-dependent peroxiredoxin: C7S18_01835.
  4-Hydroxy-2-oxoglutarate <=> Glyoxylate. 4-Hydroxy-2-oxoglutarate <=> Pyruvate + Glyoxylate (R00470, EC 4.1.3.42). Catalysed by 2-dehydro-3-deoxyphosphogluconate aldolase / (4S)-4-hydroxy-2-oxoglutarate aldolase: C7S18_02240.
  L-Asparagine <=> L-Aspartate. L-Asparagine + H2O <=> L-Aspartate + Ammonia (R00485, EC 3.5.1.1). Catalysed by L-asparaginase: C7S18_12085; L-asparaginase / beta-aspartyl-peptidase: C7S18_02395.
  Nitrile <=> Ammonia. Nitrile + 2 H2O <=> Carboxylate + Ammonia (R00540, EC 3.5.5.1). Catalysed by nitrilase: C7S18_16430.
  L-Asparagine <=> L-Aspartate. ATP + L-Aspartate + L-Glutamine + H2O <=> AMP + Diphosphate + L-Asparagine + L-Glutamate (R00578, EC 6.3.5.4). Catalysed by asparagine synthase (glutamine-hydrolysing): C7S18_22530, asnB (C7S18_23110).
  ITP <=> IMP. ITP + H2O <=> IMP + Diphosphate (R00720, EC 3.6.1.66). Catalysed by XTP/dITP diphosphohydrolase: rdgB; nucleoside triphosphate diphosphatase: C7S18_04320.
  ITP <=> IDP. ATP + IDP <=> ADP + ITP (R00722, EC 2.7.4.6). Catalysed by nucleoside-diphosphate kinase: C7S18_13675.
  Ethanol <=> Acetaldehyde. Ethanol + NADP+ <=> Acetaldehyde + NADPH + H+ (R00746, EC 1.1.1.2). Catalysed by alcohol/geraniol dehydrogenase (NADP+): C7S18_14385.
  Ethanol <=> Acetaldehyde. Ethanol + NAD+ <=> Acetaldehyde + NADH + H+ (R00754, EC 1.1.1.1). Catalysed by S-(hydroxymethyl)glutathione dehydrogenase / alcohol dehydrogenase: C7S18_14150.
  D-Ribose <=> D-Ribose 5-phosphate. ATP + D-Ribose <=> ADP + D-Ribose 5-phosphate (R01051, EC 2.7.1.15). Catalysed by ribokinase: C7S18_04160.
  ADP-ribose <=> D-Ribose 5-phosphate. ADP-ribose + H2O <=> AMP + D-Ribose 5-phosphate (R01054, EC 3.6.1.13, 3.6.1.-). Catalysed by ADP-ribose diphosphatase: C7S18_04430, C7S18_11230; ADP compounds hydrolase: C7S18_04310.
  2-Oxosuccinamate <=> Oxaloacetate. 2-Oxosuccinamate + H2O <=> Oxaloacetate + Ammonia (R00348, EC 3.5.1.3). Catalysed by omega-amidase: C7S18_12565.
  Acyl-[acyl-carrier protein] <=> trans-2,3-Dehydroacyl-[acyl-carrier protein]. Acyl-[acyl-carrier protein] + NADP+ <=> trans-2,3-Dehydroacyl-[acyl-carrier protein] + NADPH + H+ (R01404, EC 1.3.1.10). Catalysed by enoyl-[acyl-carrier protein] reductase I: C7S18_04225.
  5-Methylcytosine <=> Thymine. 5-Methylcytosine + H2O <=> Thymine + Ammonia (R01411, EC 3.5.4.1). Catalysed by cytosine/creatinine deaminase: C7S18_03315.
  Cob(I)alamin <=> Cobamide coenzyme. ATP + Cob(I)alamin <=> Triphosphate + Cobamide coenzyme (R01492, EC 2.5.1.17). Catalysed by cob(I)alamin adenosyltransferase: C7S18_12825.
  Deoxycytidine <=> dCMP. dCMP + H2O <=> Deoxycytidine + Orthophosphate (R01664, EC 3.1.3.5). Catalysed by 5'-nucleotidase: C7S18_05225; 5'/3'-nucleotidase: C7S18_06890.
  Pyridoxal <=> Pyridoxamine. Pyridoxamine + H2O + Oxygen <=> Pyridoxal + Ammonia + Hydrogen peroxide (R01710, EC 1.4.3.5). Catalysed by pyridoxamine 5'-phosphate oxidase: pdxH.
  Pyridoxal <=> Pyridoxine. Pyridoxine + Oxygen <=> Pyridoxal + Hydrogen peroxide (R01711, EC 1.4.3.5). Catalysed by pyridoxamine 5'-phosphate oxidase: pdxH.
  (R)-S-Lactoylglutathione <=> (R)-Lactate. (R)-S-Lactoylglutathione + H2O <=> Glutathione + (R)-Lactate (R01736, EC 3.1.2.6). Catalysed by hydroxyacylglutathione hydrolase: gloB (C7S18_03605).
  O-Acetyl-L-homoserine <=> L-Homoserine. Acetyl-CoA + L-Homoserine <=> CoA + O-Acetyl-L-homoserine (R01776, EC 2.3.1.31). Catalysed by homoserine O-acetyltransferase/O-succinyltransferase: C7S18_11565, C7S18_21615.
  O-Acetyl-L-homoserine <=> L-Homocysteine. O-Acetyl-L-homoserine + Thiosulfate + Thioredoxin + H+ <=> L-Homocysteine + Sulfite + Thioredoxin disulfide + Acetate (R02026). Catalysed by cystathionine gamma-synthase: C7S18_18790, metB.
  Nicotinamide-beta-riboside <=> Nicotinamide. Nicotinamide-beta-riboside + Orthophosphate <=> Nicotinamide + alpha-D-Ribose 1-phosphate (R02294, EC 2.4.2.1). Catalysed by purine-nucleoside phosphorylase: deoD.
  Nicotinamide-beta-riboside <=> Nicotinamide D-ribonucleotide. Nicotinamide D-ribonucleotide + H2O <=> Nicotinamide-beta-riboside + Orthophosphate (R02323, EC 3.1.3.5). Catalysed by 5'-nucleotidase: C7S18_05225; 5'/3'-nucleotidase: C7S18_06890.
  Nicotinamide D-ribonucleotide <=> NAD+. NAD+ + H2O <=> AMP + Nicotinamide D-ribonucleotide (R00103, EC 3.6.1.22, 3.6.1.9). Catalysed by NAD+ diphosphatase: C7S18_21675; nucleoside triphosphate diphosphatase: C7S18_04320.
  Nicotinamide D-ribonucleotide <=> NAD+. ATP + Nicotinamide D-ribonucleotide <=> Diphosphate + NAD+ (R00137, EC 2.7.7.1, 2.7.7.18). Catalysed by nicotinate-nucleotide adenylyltransferase: C7S18_12475; bifunctional NMN adenylyltransferase/nudix hydrolase: C7S18_08895.
  Nicotinamide D-ribonucleotide <=> Nicotinamide. Nicotinamide D-ribonucleotide + Diphosphate <=> Nicotinamide + 5-Phospho-alpha-D-ribose 1-diphosphate (R01271, EC 2.4.2.12). Catalysed by nicotinamide phosphoribosyltransferase: C7S18_08890.
  Nicotinamide D-ribonucleotide <=> Nicotinate D-ribonucleotide. Nicotinamide D-ribonucleotide + H2O <=> Nicotinate D-ribonucleotide + Ammonia (R02322, EC 3.5.1.42). Catalysed by nicotinamide-nucleotide amidase: C7S18_09280.
  Deoxycytidine <=> Deoxyuridine. Deoxycytidine + H2O <=> Deoxyuridine + Ammonia (R02485, EC 3.5.4.5). Catalysed by cytidine deaminase: cdd.
  Deoxyuridine <=> dUMP. ATP + Deoxyuridine <=> ADP + dUMP (R02099, EC 2.7.1.21). Catalysed by thymidine kinase: C7S18_22165.
  Deoxyuridine <=> dUMP. dUMP + H2O <=> Deoxyuridine + Orthophosphate (R02102, EC 3.1.3.5). Catalysed by 5'-nucleotidase: C7S18_05225; 5'/3'-nucleotidase: C7S18_06890.
  Deoxyuridine <=> Uracil. Deoxyuridine + Orthophosphate <=> Uracil + 2-Deoxy-D-ribose 1-phosphate (R02484, EC 2.4.2.4, 2.4.2.1). Catalysed by thymidine phosphorylase: C7S18_17990; purine-nucleoside phosphorylase: deoD.
  (R)-S-Lactoylglutathione <=> Methylglyoxal. (R)-S-Lactoylglutathione <=> Glutathione + Methylglyoxal (R02530, EC 4.4.1.5). Catalysed by lactoylglutathione lyase: gloA (C7S18_17830).
  beta-D-Fructose 6-phosphate <=> alpha-D-Glucose 6-phosphate. alpha-D-Glucose 6-phosphate <=> beta-D-Fructose 6-phosphate (R02740, EC 5.3.1.9). Catalysed by glucose-6-phosphate isomerase: C7S18_09130.
  2-Deoxy-D-ribose 1-phosphate <=> 2-Deoxy-D-ribose 5-phosphate (R02749, EC 5.4.2.7). Catalysed by phosphopentomutase: C7S18_17995.
  2-Deoxy-D-ribose 5-phosphate <=> D-Glyceraldehyde 3-phosphate. 2-Deoxy-D-ribose 5-phosphate <=> D-Glyceraldehyde 3-phosphate + Acetaldehyde (R01066, EC 4.1.2.4). Catalysed by deoxyribose-phosphate aldolase: deoC (C7S18_17985).
  2-Deoxy-D-ribose 5-phosphate <=> Deoxyribose. 2-Deoxy-D-ribose 5-phosphate + ADP <=> Deoxyribose + ATP (R02750, EC 2.7.1.15). Catalysed by ribokinase: C7S18_04160.
  3-Oxoacyl-[acyl-carrier protein] <=> (3R)-3-Hydroxyacyl-[acyl-carrier protein]. (3R)-3-Hydroxyacyl-[acyl-carrier protein] + NADP+ <=> 3-Oxoacyl-[acyl-carrier protein] + NADPH + H+ (R02767, EC 1.1.1.100). Catalysed by 3-oxoacyl-[acyl-carrier protein] reductase: C7S18_01840, C7S18_02450, fabG, C7S18_22405.
  (3R)-3-Hydroxyacyl-[acyl-carrier protein] <=> trans-2,3-Dehydroacyl-[acyl-carrier protein]. (3R)-3-Hydroxyacyl-[acyl-carrier protein] <=> trans-2,3-Dehydroacyl-[acyl-carrier protein] + H2O (R10208, EC 4.2.1.59). Catalysed by 3-hydroxyacyl-[acyl-carrier-protein] dehydratase: fabZ, C7S18_22560.
  UDP-N-acetylmuramoyl-L-alanyl-gamma-D-glutamyl-L-lysine <=> UDPMurNAc(oyl-L-Ala-D-gamma-Glu-L-Lys-D-Ala-D-Ala). ATP + UDP-N-acetylmuramoyl-L-alanyl-gamma-D-glutamyl-L-lysine + D-Alanyl-D-alanine <=> ADP + Orthophosphate + UDPMurNAc(oyl-L-Ala-D-gamma-Glu-L-Lys-D-Ala-D-Ala) (R04573, EC 6.3.2.10). Catalysed by UDP-N-acetylmuramoyl-tripeptide--D-alanyl-D-alanine ligase: C7S18_01290.
  UDPMurNAc(oyl-L-Ala-D-gamma-Glu-L-Lys-D-Ala-D-Ala) <=> MurAc(oyl-L-Ala-D-gamma-Glu-L-Lys-D-Ala-D-Ala)-diphospho-undecaprenol. UDPMurNAc(oyl-L-Ala-D-gamma-Glu-L-Lys-D-Ala-D-Ala) + di-trans,poly-cis-Undecaprenyl phosphate <=> UMP + MurAc(oyl-L-Ala-D-gamma-Glu-L-Lys-D-Ala-D-Ala)-diphospho-undecaprenol (R05629, EC 2.7.8.13). Catalysed by phospho-N-acetylmuramoyl-pentapeptide-transferase: C7S18_01295.
  MurAc(oyl-L-Ala-D-gamma-Glu-L-Lys-D-Ala-D-Ala)-diphospho-undecaprenol <=> Undecaprenyl-diphospho-N-acetylmuramoyl-(N-acetylglucosamine)-L-alanyl-gamma-D-glutamyl-L-lysyl-D-alanyl-D-alanine. MurAc(oyl-L-Ala-D-gamma-Glu-L-Lys-D-Ala-D-Ala)-diphospho-undecaprenol + UDP-N-acetyl-alpha-D-glucosamine <=> Undecaprenyl-diphospho-N-acetylmuramoyl-(N-acetylglucosamine)-L-alanyl-gamma-D-glutamyl-L-lysyl-D-alanyl-D-alanine + UDP (R05662, EC 2.4.1.227). Catalysed by UDP-N-acetylglucosamine--N-acetylmuramyl-(pentapeptide) pyrophosphoryl-undecaprenol N-acetylglucosamine transferase: murG.
  XTP <=> Xanthosine 5'-phosphate. XTP + H2O <=> Xanthosine 5'-phosphate + Diphosphate (R02720, EC 3.6.1.66). Catalysed by XTP/dITP diphosphohydrolase: rdgB.
  Pantetheine <=> Pantetheine 4'-phosphate. ATP + Pantetheine <=> ADP + Pantetheine 4'-phosphate (R02971, EC 2.7.1.33). Catalysed by type III pantothenate kinase: C7S18_20695.
  Leukotriene B4 <=> Leukotriene A4. Leukotriene A4 + H2O <=> Leukotriene B4 (R03057, EC 3.3.2.6). Catalysed by leukotriene-A4 hydrolase: C7S18_20165.
  UDP-N-acetylmuramoyl-L-alanine <=> UDP-N-acetylmuramate. ATP + UDP-N-acetylmuramate + L-Alanine <=> ADP + Orthophosphate + UDP-N-acetylmuramoyl-L-alanine (R03193, EC 6.3.2.8). Catalysed by UDP-N-acetylmuramate--alanine ligase: C7S18_01310.
  O-Acetyl-L-homoserine <=> L-Cystathionine. O-Acetyl-L-homoserine + L-Cysteine <=> L-Cystathionine + Acetate (R03217, EC 2.5.1.48). Catalysed by cystathionine gamma-synthase: C7S18_18790, metB.
  3-Carboxy-cis,cis-muconate <=> 3,4-Dihydroxybenzoate. 3,4-Dihydroxybenzoate + Oxygen <=> 3-Carboxy-cis,cis-muconate (R01631, EC 1.13.11.3). Catalysed by protocatechuate 3,4-dioxygenase, beta subunit: C7S18_11810.
  3'-AMP <=> Adenosine. 3'-AMP + H2O <=> Adenosine + Orthophosphate (R01562, EC 3.1.3.6). Catalysed by 5'/3'-nucleotidase: C7S18_06890.
  3'-UMP <=> Uridine. 3'-UMP + H2O <=> Uridine + Orthophosphate (R01877, EC 3.1.3.6). Catalysed by 5'/3'-nucleotidase: C7S18_06890.
  Carbamate <=> Carbamoyl phosphate. ATP + Carbamate <=> ADP + Carbamoyl phosphate (R01395, EC 6.3.5.5). Catalysed by carbamoyl-phosphate synthase large subunit: carB; carbamoyl-phosphate synthase small subunit: C7S18_09970.
  L-Selenocysteine <=> L-Alanine + Hydrogen selenide. L-Selenocysteine + Reduced acceptor <=> Hydrogen selenide + L-Alanine + Acceptor (R03599, EC 4.4.1.16). Catalysed by cysteine desulfurase / selenocysteine lyase: C7S18_19320.
  Glutaminyl-tRNA <=> L-Glutamine. ATP + L-Glutamine + tRNA(Gln) <=> AMP + Diphosphate + Glutaminyl-tRNA (R03652, EC 6.1.1.18). Catalysed by glutaminyl-tRNA synthetase: C7S18_17335.
  Phylloquinone <=> Phylloquinol. Phylloquinone + NADH + H+ <=> Phylloquinol + NAD+ (R03816, EC 1.6.5.2). Catalysed by NAD(P)H dehydrogenase (quinone): C7S18_16660.
  Glutaminyl-tRNA <=> L-Glutamyl-tRNA(Gln). Glutaminyl-tRNA + L-Glutamate + Orthophosphate + ADP <=> L-Glutamyl-tRNA(Gln) + L-Glutamine + ATP + H2O (R03905, EC 6.3.5.7). Catalysed by aspartyl-tRNA(Asn)/glutamyl-tRNA(Gln) amidotransferase subunit A: C7S18_13435; aspartyl-tRNA(Asn)/glutamyl-tRNA(Gln) amidotransferase subunit B: gatB (C7S18_13430); aspartyl-tRNA(Asn)/glutamyl-tRNA(Gln) amidotransferase subunit C: C7S18_13440.
  3'-CMP <=> Cytidine. 3'-CMP + H2O <=> Cytidine + Orthophosphate (R02370, EC 3.1.3.6). Catalysed by 5'/3'-nucleotidase: C7S18_06890.
  3-Hydroxyisovaleryl-CoA <=> 3-Methylcrotonyl-CoA. 3-Hydroxyisovaleryl-CoA <=> 3-Methylcrotonyl-CoA + H2O (R04137, EC 4.2.1.17). Catalysed by 3-hydroxyacyl-CoA dehydrogenase / enoyl-CoA hydratase / 3-hydroxybutyryl-CoA epimerase: C7S18_11655.
  Globoside <=> alpha-D-Galactosyl-(1->4)-beta-D-galactosyl-(1->4)-beta-D-glucosyl-(1<->1)-ceramide. alpha-D-Galactosyl-(1->4)-beta-D-galactosyl-(1->4)-beta-D-glucosyl-(1<->1)-ceramide + N-Acetyl-D-galactosamine <=> Globoside + H2O (R04184, EC 3.2.1.52). Catalysed by hexosaminidase: C7S18_16335.
  (2S,3S)-3-Hydroxy-2-methylbutanoyl-CoA <=> 2-Methylacetoacetyl-CoA. (2S,3S)-3-Hydroxy-2-methylbutanoyl-CoA + NAD+ <=> 2-Methylacetoacetyl-CoA + NADH + H+ (R04203, EC 1.1.1.35). Catalysed by 3-hydroxyacyl-CoA dehydrogenase / enoyl-CoA hydratase / 3-hydroxybutyryl-CoA epimerase: C7S18_11655.
  (2S,3S)-3-Hydroxy-2-methylbutanoyl-CoA <=> 2-Methylbut-2-enoyl-CoA. (2S,3S)-3-Hydroxy-2-methylbutanoyl-CoA <=> 2-Methylbut-2-enoyl-CoA + H2O (R04204, EC 4.2.1.17). Catalysed by 3-hydroxyacyl-CoA dehydrogenase / enoyl-CoA hydratase / 3-hydroxybutyryl-CoA epimerase: C7S18_11655.
  2-Methylbut-2-enoyl-CoA <=> (S)-2-Methylbutanoyl-CoA. (S)-2-Methylbutanoyl-CoA + Acceptor <=> 2-Methylbut-2-enoyl-CoA + Reduced acceptor (R03172, EC 1.3.8.7). Catalysed by acyl-CoA dehydrogenase: C7S18_09885.
  N-Acetyl-D-galactosaminyl-(N-acetylneuraminyl)-D-galactosyl-D-glucosylceramide <=> GM3. N-Acetyl-D-galactosaminyl-(N-acetylneuraminyl)-D-galactosyl-D-glucosylceramide + H2O <=> GM3 + N-Acetyl-D-galactosamine (R04586, EC 3.2.1.52). Catalysed by hexosaminidase: C7S18_16335.
  Phenylpropanoate <=> cis-3-(Carboxy-ethyl)-3,5-cyclo-hexadiene-1,2-diol. Phenylpropanoate + Oxygen + NADH + H+ <=> cis-3-(Carboxy-ethyl)-3,5-cyclo-hexadiene-1,2-diol + NAD+ (R06782, EC 1.14.12.19). Catalysed by 3-phenylpropionate/trans-cinnamate dioxygenase ferredoxin component: C7S18_17055.
  Se-Methyl-L-selenocysteine <=> Methaneselenol. Se-Methyl-L-selenocysteine + H2O <=> Pyruvate + Ammonia + Methaneselenol (R09366, EC 4.4.1.1). Catalysed by cystathionine gamma-lyase: C7S18_20705.
  L-Selenocysteine <=> L-Selenocystathionine. O-Phosphorylhomoserine + L-Selenocysteine <=> L-Selenocystathionine + Orthophosphate (R04944, EC 2.5.1.48). Catalysed by cystathionine gamma-synthase: C7S18_18790, metB.
  Selenohomocysteine <=> L-Selenomethionine. Selenohomocysteine + 5-Methyltetrahydropteroyltri-L-glutamate <=> L-Selenomethionine + Tetrahydropteroyltri-L-glutamate (R09365, EC 2.1.1.13). Catalysed by 5-methyltetrahydrofolate--homocysteine methyltransferase: C7S18_06630.
  L-Selenomethionine <=> Methaneselenol. L-Selenomethionine + H2O <=> Methaneselenol + Ammonia + 2-Oxobutanoate (R04770, EC 4.4.1.1, 4.4.1.11). Catalysed by cystathionine gamma-lyase: C7S18_20705; methionine-gamma-lyase: C7S18_01530.
  L-Selenomethionine <=> Selenomethionyl-tRNA(Met). ATP + L-Selenomethionine + tRNA(Met) <=> AMP + Diphosphate + Selenomethionyl-tRNA(Met) (R04773, EC 6.1.1.10). Catalysed by methionyl-tRNA synthetase: C7S18_10865.
  L-Selenocysteine <=> L-Selenocystathionine. O-Succinyl-L-homoserine + L-Selenocysteine <=> L-Selenocystathionine + Succinate (R04946, EC 2.5.1.48). Catalysed by cystathionine gamma-synthase: C7S18_18790, metB.
  GA2 <=> Lactosylceramide. GA2 + H2O <=> Lactosylceramide + N-Acetyl-D-galactosamine (R03492, EC 3.2.1.52). Catalysed by hexosaminidase: C7S18_16335.
  Guanosine 3'-phosphate <=> Guanosine. Guanosine 3'-phosphate + H2O <=> Guanosine + Orthophosphate (R02148, EC 3.1.3.6). Catalysed by 5'/3'-nucleotidase: C7S18_06890.
  trans-3-Chloroallyl aldehyde <=> trans-3-Chloro-2-propene-1-ol. trans-3-Chloro-2-propene-1-ol + NAD+ <=> trans-3-Chloroallyl aldehyde + NADH + H+ (R05233, EC 1.1.1.1). Catalysed by S-(hydroxymethyl)glutathione dehydrogenase / alcohol dehydrogenase: C7S18_14150.
  cis-3-Chloroallyl aldehyde <=> cis-3-Chloro-2-propene-1-ol. cis-3-Chloro-2-propene-1-ol + NAD+ <=> cis-3-Chloroallyl aldehyde + NADH + H+ (R05234, EC 1.1.1.1). Catalysed by S-(hydroxymethyl)glutathione dehydrogenase / alcohol dehydrogenase: C7S18_14150.
  cis-2-Chloro-4-carboxymethylenebut-2-en-1,4-olide <=> 2-Chloromaleylacetate. cis-2-Chloro-4-carboxymethylenebut-2-en-1,4-olide + H2O <=> 2-Chloromaleylacetate (R05511, EC 3.1.1.45). Catalysed by carboxymethylenebutenolidase: C7S18_18470.
  L-Allothreonine <=> Glycine. L-Allothreonine <=> Glycine + Acetaldehyde (R06171, EC 4.1.2.48). Catalysed by threonine aldolase: C7S18_17420.
  15(S)-HPETE <=> Arachidonate. Arachidonate + Oxygen <=> 15(S)-HPETE (R01593, EC 1.13.11.33). Catalysed by arachidonate 15-lipoxygenase: C7S18_00355, C7S18_08820, C7S18_10525.
  4-Fluoromuconolactone <=> 2-Maleylacetate. 4-Fluoromuconolactone + H2O <=> 2-Maleylacetate + Hydrofluoric acid (R08121, EC 3.1.1.45). Catalysed by carboxymethylenebutenolidase: C7S18_18470.
  Linamarin <=> Acetone cyanohydrin. Linamarin + H2O <=> Acetone cyanohydrin + beta-D-Glucose (R10040, EC 3.2.1.21). Catalysed by beta-glucosidase: C7S18_17405.
  (S)-2-Aminobutanoate <=> 2-Oxobutanoate. (S)-2-Aminobutanoate + 2-Oxoglutarate <=> 2-Oxobutanoate + L-Glutamate (R10991, EC 2.6.1.42). Catalysed by branched-chain amino acid aminotransferase: C7S18_01805, C7S18_12670.
  (S)-2-Aminobutanoate <=> gamma-L-Glutamyl-L-2-aminobutyrate. ATP + L-Glutamate + (S)-2-Aminobutanoate <=> ADP + Orthophosphate + gamma-L-Glutamyl-L-2-aminobutyrate (R10993, EC 6.3.2.2). Catalysed by glutamate---cysteine ligase: C7S18_05010.
  gamma-L-Glutamyl-L-2-aminobutyrate <=> Ophthalmate. ATP + gamma-L-Glutamyl-L-2-aminobutyrate + Glycine <=> ADP + Orthophosphate + Ophthalmate (R10994, EC 6.3.2.3). Catalysed by glutathione synthase: C7S18_13900.
  H. pylori KDO2-lipid IVA <=> Stearoyl-KDO2-lipid IVA. Octadecanoyl-[acyl-carrier protein] + H. pylori KDO2-lipid IVA <=> Stearoyl-KDO2-lipid IVA + Acyl-carrier protein (R12193, EC 2.3.1.-). Catalysed by Kdo2-lipid IVA lauroyltransferase/acyltransferase: C7S18_07595, C7S18_19465.
  UDP-N-acetylmuramoyl-L-alanine <=> UDP-N-acetyl-alpha-D-muramoyl-L-alanyl-L-glutamate. ATP + UDP-N-acetylmuramoyl-L-alanine + L-Glutamate <=> ADP + Orthophosphate + UDP-N-acetyl-alpha-D-muramoyl-L-alanyl-L-glutamate (R12272, EC 6.3.2.53). Catalysed by UDP-N-acetylmuramoyl-L-alanine---L-glutamate ligase: C7S18_07690.
  UDP-N-acetyl-alpha-D-muramoyl-L-alanyl-L-glutamate <=> UDP-N-acetylmuramoyl-L-alanyl-D-glutamate. ATP + UDP-N-acetyl-alpha-D-muramoyl-L-alanyl-L-glutamate + H2O <=> AMP + Diphosphate + UDP-N-acetylmuramoyl-L-alanyl-D-glutamate (R12271, EC 5.1.1.23). Catalysed by UDP-N-acetyl-alpha-D-muramoyl-L-alanyl-L-glutamate epimerase: C7S18_07685.
  Daidzin <=> Daidzein. Daidzin + H2O <=> Daidzein + beta-D-Glucose (R13051, EC 3.2.1.21). Catalysed by beta-glucosidase: C7S18_17405.
  Acyl-[acyl-carrier protein] + Malonyl-[acyl-carrier protein] <=> 3-Oxoacyl-[acyl-carrier protein] + CO2 + Acyl-carrier protein (R02768, EC 2.3.1.179, 2.3.1.41). Catalysed by 3-oxoacyl-[acyl-carrier-protein] synthase I: C7S18_17880; 3-oxoacyl-[acyl-carrier-protein] synthase II: fabF.

Other genes on the map
  ccoN (C7S18_15145): cytochrome-c oxidase, cbb3-type subunit I [K00404; EC 7.1.1.9]
  ccoO (C7S18_15140): cytochrome-c oxidase, cbb3-type subunit II [K00405]
  ccoP (C7S18_15130): cytochrome-c oxidase, cbb3-type subunit III [K00406]
  C7S18_15135: CcoQ/FixQ family Cbb3-type cytochrome c oxidase assembly chaperone [K00407]
  petA (C7S18_13795): ubiquinol-cytochrome c reductase iron-sulfur subunit [K00411; EC 7.1.1.8]
  C7S18_13790: cytochrome b [K00412]
  C7S18_13785: cytochrome c1 [K00413]
  C7S18_04930: acyl-CoA desaturase [K00507; EC 1.14.19.1]
  C7S18_10940: acyl-CoA desaturase [K00507; EC 1.14.19.1]
  C7S18_23190: F0F1 ATP synthase subunit A [K02108]
  C7S18_23200: F0F1 ATP synthase subunit B [K02109]
  C7S18_23195: F0F1 ATP synthase subunit C [K02110]
  C7S18_23210: F0F1 ATP synthase subunit alpha [K02111; EC 7.1.2.2, 7.2.2.1]
  atpD (C7S18_23220): F0F1 ATP synthase subunit beta [K02112; EC 7.1.2.2, 7.2.2.1]
  C7S18_23205: F0F1 ATP synthase subunit delta [K02113]
  C7S18_23225: F0F1 ATP synthase subunit epsilon [K02114]
  C7S18_23215: F0F1 ATP synthase subunit gamma [K02115]
  C7S18_15895: cytochrome c oxidase assembly protein [K02258]
  ctaD (C7S18_15900): cytochrome c oxidase subunit I [K02274; EC 7.1.1.9]
  coxB (C7S18_15905): cytochrome c oxidase subunit II [K02275; EC 7.1.1.9]
  C7S18_15890: cytochrome c oxidase subunit 3 [K02276; EC 7.1.1.9]
  C7S18_01280: cell division protein [K03587; EC 3.4.16.4]
  C7S18_09295: monofunctional biosynthetic peptidoglycan transglycosylase [K03814; EC 2.4.99.28]
  C7S18_21975: FAD-dependent oxidoreductase [K03885; EC 1.6.5.9]
  mrcB (C7S18_04955): penicillin-binding protein 1B [K05365; EC 2.4.99.28, 3.4.16.4]
  C7S18_16640: penicillin-binding protein 1A [K05366; EC 2.4.99.28, 3.4.16.4]
  pbpC (C7S18_07055): penicillin-binding protein 1C [K05367; EC 2.4.99.28]
  pbpC (C7S18_12990): penicillin-binding protein 1C [K05367; EC 2.4.99.28]
  mrdA (C7S18_13460): penicillin-binding protein 2 [K05515; EC 3.4.16.4]
  C7S18_05665: serine-type D-Ala-D-Ala carboxypeptidase [K07258; EC 3.4.16.4]
  C7S18_14960: hypothetical protein [K07260; EC 3.4.17.14]
  C7S18_10370: hypothetical protein [K21162]
  C7S18_17060: hypothetical protein [K21162]
  C7S18_09660: acyl-CoA desaturase [K22769; EC 1.14.19.-]
  C7S18_09655: hypothetical protein [K22770]

Modules complete in this genome
  Shikimate pathway, phosphoenolpyruvate + erythrose-4P => chorismate (M00022)
  Tryptophan biosynthesis, chorismate => tryptophan (M00023)
  Riboflavin biosynthesis, plants and bacteria, GTP => riboflavin/FMN/FAD (M00125)
  Tetrahydrofolate biosynthesis, GTP => THF (M00126)
  Histidine biosynthesis, PRPP => histidine (M00026)
  Methionine degradation (M00035)
  Pyrimidine degradation, uracil => beta-alanine, thymine => 3-aminoisobutanoate (M00046)
  De novo purine biosynthesis, PRPP + glutamine => IMP (M00048)
  Adenine ribonucleotide biosynthesis, IMP => ADP,ATP (M00049)
  Guanine ribonucleotide biosynthesis, IMP => GDP,GTP (M00050)
  Pyrimidine ribonucleotide biosynthesis, UMP => UDP/UTP,CDP/CTP (M00052)
  Cytochrome c oxidase, cbb3-type (M00156)
  Deoxyribonucleotide biosynthesis, ADP/GDP/CDP/UDP => dATP/dGTP/dCTP/dUTP (M00053)
  Leucine degradation, leucine => acetoacetate + acetyl-CoA (M00036)
  beta-Oxidation, acyl-CoA synthesis (M00086)
  Polyamine biosynthesis, arginine => agmatine => putrescine => spermidine (M00133)
  CMP-KDO biosynthesis, ribulose-5P => CMP-KDO (M00063)
  Cysteine biosynthesis, homocysteine + serine => cysteine (M00338)
  Histidine degradation, histidine => N-formiminoglutamate => glutamate (M00045)
  NADH:quinone oxidoreductase, prokaryotes (M00144)
  Succinate dehydrogenase, prokaryotes (M00149)
  Citrate cycle, first carbon oxidation, oxaloacetate => 2-oxoglutarate (M00010)
  Citrate cycle, second carbon oxidation, 2-oxoglutarate => oxaloacetate (M00011)
  Glyoxylate cycle (M00012)
  Glycolysis, core module involving three-carbon compounds (M00002)
  Gluconeogenesis, oxaloacetate => fructose-6P (M00003)
  PRPP biosynthesis, ribose-5P => PRPP (M00005)
  Glycolysis (Embden-Meyerhof pathway), glucose => pyruvate (M00001)
  Glutathione biosynthesis, glutamate => glutathione (M00118)
  Entner-Doudoroff pathway, glucose-6P => glyceraldehyde-3P + pyruvate (M00008)
  Citrate cycle (TCA cycle, Krebs cycle) (M00009)
  Proline biosynthesis, glutamate => proline (M00015)
  Threonine biosynthesis, aspartate => homoserine => threonine (M00018)
  Coenzyme A biosynthesis, pantothenate => CoA (M00120)
  Heme biosynthesis, plants and bacteria, glutamate => heme (M00121)
  Biotin biosynthesis, pimeloyl-ACP/CoA => biotin (M00123)
  Cytochrome bc1 complex respiratory unit (M00151)
  Cytochrome c oxidase, prokaryotes (M00155)
  UDP-Glc biosynthesis, Glc => UDP-Glc (M00549)
  Glycine cleavage system (M00621)
  Pimeloyl-ACP biosynthesis, BioC-BioH pathway, malonyl-ACP => pimeloyl-ACP (M00572)
  F-type ATPase, prokaryotes and chloroplasts (M00157)
  Leucine biosynthesis, 2-oxoisovalerate => 2-oxoisocaproate (M00432)
  Fatty acid biosynthesis, initiation (M00082)
  Fatty acid biosynthesis, elongation (M00083)
  CAM (Crassulacean acid metabolism), dark (M00168)
  Pyruvate oxidation, pyruvate => acetyl-CoA (M00307)
  beta-Oxidation (M00087)
  Phosphatidylcholine (PC) biosynthesis, PE => PC (M00091)
  Phosphatidylethanolamine (PE) biosynthesis, PA => PS => PE (M00093)
  Siroheme biosynthesis, glutamyl-tRNA => siroheme (M00846)
  dTDP-L-Rha biosynthesis, Glc-1P => dTDP-L-Rha (M00793)
  Lipoic acid biosynthesis, plants and bacteria, octanoyl-ACP => dihydrolipoyl-E2/H (M00881)
  Molybdenum cofactor biosynthesis, GTP => molybdenum cofactor (M00880)
  Pyrimidine deoxyribonucleotide biosynthesis, UDP => dTTP (M00938)
  Proline degradation, proline => glutamate (M00970)
  UDP-GlcNAc biosynthesis, prokaryotes, Fru-6P => UDP-GlcNAc (M00909)
  Adenine ribonucleotide degradation, AMP => Urate (M00958)
  UDP-MurNAc biosynthesis, Fru-6P => UDP-MurNAc (M00995)
  GDP-L-Fuc biosynthesis, GDP-Man => GDP-L-Fuc (M01016)
  PreQ1 biosynthesis, GTP => 7-Aminomethyl-7-deazaguanine (M00988)
  UDP-Xyl/L-Ara biosynthesis, UDP-Glc => UDP-Xyl => UDP-L-Ala (M00997)
  UDP-GlcA/GalA biosynthesis, UDP-Glc => UDP-GlcA => UDP-GalA (M00999)
  UDP-MurNAc biosynthesis, anhMurNAc => UDP-MurNAc (M00996)
  Methylcitrate cycle (M00982)
  GDP-Man biosynthesis, Fru-6P => GDP-Man (M01000)

Related pathways
  Glycolysis / Gluconeogenesis; Citrate cycle (TCA cycle); Pentose phosphate pathway; Pentose and glucuronate interconversions; Fructose and mannose metabolism; Galactose metabolism; Ascorbate and aldarate metabolism; Fatty acid biosynthesis; Fatty acid degradation; Ubiquinone and other terpenoid-quinone biosynthesis; Oxidative phosphorylation; Arginine biosynthesis; Purine metabolism; Pyrimidine metabolism; Alanine, aspartate and glutamate metabolism; Glycine, serine and threonine metabolism; Monobactam biosynthesis; Cysteine and methionine metabolism; Valine, leucine and isoleucine degradation; Valine, leucine and isoleucine biosynthesis; Lysine biosynthesis; Lysine degradation; Arginine and proline metabolism; Carbapenem biosynthesis; Histidine metabolism; Tyrosine metabolism; Phenylalanine metabolism; Chlorocyclohexane and chlorobenzene degradation; Benzoate degradation; Fluorobenzoate degradation; Tryptophan metabolism; Phenylalanine, tyrosine and tryptophan biosynthesis; Novobiocin biosynthesis; beta-Alanine metabolism; Taurine and hypotaurine metabolism; Selenocompound metabolism; Cyanoamino acid metabolism; D-Amino acid metabolism; Glutathione metabolism; Starch and sucrose metabolism; Other glycan degradation; Amino sugar and nucleotide sugar metabolism; Streptomycin biosynthesis; Polyketide sugar unit biosynthesis; Acarbose and validamycin biosynthesis; Lipopolysaccharide biosynthesis; O-Antigen nucleotide sugar biosynthesis; O-Antigen repeat unit biosynthesis; Exopolysaccharide biosynthesis; Peptidoglycan biosynthesis; Teichoic acid biosynthesis; Glycerolipid metabolism; Inositol phosphate metabolism; Glycerophospholipid metabolism; Arachidonic acid metabolism; alpha-Linolenic acid metabolism; Sphingolipid metabolism; Pyruvate metabolism; Xylene degradation; Toluene degradation; Chloroalkane and chloroalkene degradation; Naphthalene degradation; Aminobenzoate degradation; Glyoxylate and dicarboxylate metabolism; Nitrotoluene degradation; Propanoate metabolism; Styrene degradation; Butanoate metabolism; C5-Branched dibasic acid metabolism; One carbon pool by folate; Methane metabolism; Thiamine metabolism; Riboflavin metabolism; Vitamin B6 metabolism; Nicotinate and nicotinamide metabolism; Pantothenate and CoA biosynthesis; Biotin metabolism; Lipoic acid metabolism; Folate biosynthesis; Porphyrin metabolism; Terpenoid backbone biosynthesis; Limonene degradation; Carotenoid biosynthesis; Pinene, camphor and geraniol degradation; Nitrogen metabolism; Sulfur metabolism; Caprolactam degradation; Degradation of flavonoids; Biosynthesis of various plant secondary metabolites; Biosynthesis of unsaturated fatty acids; Biosynthesis of vancomycin group antibiotics
